Sulfur Metabolism (SMP0441245)

Organism: Klebsiella pneumoniae subsp. pneumoniae MGH 78578
Category: Metabolite Pathway / Metabolic
Propagated by homology from SMP0000939

Summary
The sulfur metabolism pathway starts in three possible ways. The first is the uptake of sulfate through an active transport reaction via a sulfate transport system containing an ATP-binding protein which hydrolyses ATP. Sulfate is converted by the sulfate adenylyltransferase enzymatic complex to adenosine phosphosulfate through the addition of adenine from a molecule of ATP, along with one phosphate group. Adenosine phosphosulfate is further converted to phoaphoadenosine phosphosulfate through an ATP hydrolysis and dehydrogenation reaction by the adenylyl-sulfate kinase. Phoaphoadenosine phosphosulfate is finally dehydrogenated and converted to sulfite by phosphoadenosine phosphosulfate reductase. This reaction requires magnesium, and adenosine 3',5'-diphosphate is the bi-product. A thioredoxin is also oxidized. Sulfite can also be produced from the dehydrogenation of cyanide along with the conversion of thiosulfate to thiocyanate by the thiosulfate sulfurtransferase enzymatic complex. Sulfite next undergoes a series of reactions that lead to the production of pyruvic acid, which is a precursor for pathways such as gluconeogenesis. The first reaction in this series is the conversion of sulfite to hydrogen sulfide through hygrogenation and the deoxygenation of sulfite to form a water molecule. The reaction is catalyzed by the sulfite reductase [NADPH] flavoprotein alpha and beta components. Siroheme, 4Fe-4S, flavin mononucleotide, and FAD function as cofactors or prosthetic groups. Hydrogen sulfide next undergoes dehydrogenation in a reversible reaction to form L-Cysteine and acetic acid, via the cysteine synthase complex and the coenzyme pyridoxal 5'-phosphate. L-Cysteine is dehydrogenated and converted to 2-aminoacrylic acid (a bronsted acid) and hydrogen sulfide(which may be reused) by a larger enzymatic complex composed of cysteine synthase A/B, protein malY, cystathionine-β-lyase, and tryptophanase, along with the coenzyme pyridoxal 5'-phosphate. 2-aminoacrylic acid isomerizes to 2-iminopropanoate, which along with a water molecule and a hydrogen ion is lastly converted to pyruvic acid and ammonium in a spontaneous fashion. The second possible initial starting point for sulfur metabolism is the import of taurine(an alternate sulfur source) into the cytoplasm via the taurine ABC transporter complex. Taurine, oxoglutaric acid, and oxygen are converted to sulfite by the alpha-ketoglutarate-dependent taurine dioxygenase. Carbon dioxide, succinic acid, and aminoacetaldehyde are bi-products of this reaction. Sulfite next enters pyruvic acid synthesis as already described. The third variant of sulfur metabolism starts with the import of an alkyl sulfate into the cytoplasm via an aliphatic sulfonate ABC transporter complex which hydrolyses ATP. The alkyl sulfate is dehydrogenated and along with oxygen is converted to sulfite and an aldehyde by the FMNH2-dependent alkanesulfonate monooxygenase enzyme. Water and flavin mononucleotide(which is used in a subsequent reaction as a prosthetic group) are also produced. Sulfite is next converted to pyruvic acid by the process already described.